Peptidoglycan biosynthesis in Chlamydia trachomatis L2b/Ams5
Subsystem of Path2Models BMID000000142686, a genome-scale metabolic model of Chlamydia trachomatis L2b/Ams5. It holds 13 reactions and 15 genes.
The model assigns no subsystems; reactions are grouped by the KEGG pathway of their KEGG reaction, so a group may be only a fragment of its pathway. Arrows are two-way because the pipeline did not curate directions.

- H(+) + UDP-N-acetylmuramoyl-L-alanyl-D-glutamyl-6-carboxy-L-lysyl-D-alanyl-D-alanine + ADP + phosphate <=> UDP-N-acetylmuramoyl-L-alanyl-D-gamma-glutamyl-meso-2,6-diaminoheptanedioate(4-) + ATP + D-alanyl-D-alanine in the intracellular. UDP-N-acetylmuramoyl-L-alanyl-D-glutamyl-meso-2,6-diaminoheptanedioate:D-alanyl-D-alanine ligase(ADP-forming) (EC 6.3.2.10, 6.3.2.15), encoded by L2BAMS5_00805 or MetaCyc_GJU4_805_MONOMER. KEGG R04617.
- H(+) + ADP + UDP-N-acetyl-alpha-D-muramoyl-L-alanyl-gamma-D-glutamyl-L-lysyl-D-alanyl-D-alanine + phosphate <=> ATP + D-alanyl-D-alanine + UDP-N-acetylmuramoyl-L-alanyl-D-gamma-glutamyl-L-lysine(3-) in the intracellular. UDP-N-acetylmuramoyl-L-alanyl-D-glutamyl-L-lysine:alanyl-D-alanine ligase (ADP-forming) (EC 6.3.2.10), encoded by L2BAMS5_00805. KEGG R04573.
- H(+) + D-alanyl-D-alanine + ADP + phosphate <=> 2 D-alanine zwitterion + ATP in the intracellular. D-alanine:D-alanine ligase (ADP-forming) (EC 6.3.2.4), encoded by MetaCyc_GJU4_811_MONOMER. KEGG R01150.
- H(+) + UDP-N-acetylmuramoyl-L-alanyl-D-gamma-glutamyl-meso-2,6-diaminoheptanedioate(4-) + ADP + phosphate <=> ATP + meso-2,6-diaminopimelic acid dizwitterion + UDP-N-acetylmuramoyl-L-alanyl-D-glutamate(4-) in the intracellular. UDP-N-acetylmuramoyl-L-alanyl-D-glutamate:(L)-meso-2,6-diaminoheptanedioate gamma-ligase (ADP-forming) (EC 6.3.2.13), encoded by L2BAMS5_00275 or MetaCyc_GJU4_283_MONOMER. KEGG R02788.
- H(+) + ADP + phosphate + UDP-N-acetylmuramoyl-L-alanyl-D-glutamate(4-) <=> UDP-N-acetylmuramoyl-L-alaninate(3-) + ATP + D-glutamate in the intracellular. UDP-N-acetylmuramoyl-L-alanine:D-glutamate ligase(ADP-forming) (EC 6.3.2.9), encoded by L2BAMS5_00807 or MetaCyc_GJU4_807_MONOMER. KEGG R02783.
- H(+) + UDP-N-acetylmuramoyl-L-alaninate(3-) + ADP + phosphate <=> ATP + L-alanine zwitterion + UDP-N-acetyl-alpha-D-muramate in the intracellular. UDP-N-acetylmuramate:L-alanine ligase (ADP-forming) (EC 6.3.2.8), encoded by MetaCyc_GJU4_811_MONOMER. KEGG R03193.
- H(+) + NADH(2-) + UDP-N-acetyl-3-O-(1-carboxylatovinyl)-alpha-D-glucosamine <=> UDP-N-acetyl-alpha-D-muramate + NAD(+) in the intracellular. UDP-N-acetylmuramate:NADP+ oxidoreductase (EC 1.1.1.158), encoded by L2BAMS5_00885. KEGG R03191.
- H(+) + UDP-N-acetyl-3-O-(1-carboxylatovinyl)-alpha-D-glucosamine + NADPH <=> NADP(+) + UDP-N-acetyl-alpha-D-muramate in the intracellular. UDP-N-acetylmuramate:NADP+ oxidoreductase (EC 1.1.1.158), encoded by L2BAMS5_00885 or MetaCyc_GJU4_885_MONOMER. KEGG R03192.
- H(+) + undecaprenyldiphosphonato-N-acetyl-(N-acetylglucosaminyl)muramoyl-L-alanyl-gamma-D-glutamyl-L-lysyl-D-alanyl-D-alanine + UDP <=> undecaprenyldiphosphonato-N-acetylmuramoyl-L-alanyl-D-gamma-glutamyl-L-lysyl-D-alanyl-D-alanine + UDP-N-acetyl-alpha-D-glucosamine(2-) in the intracellular. UDP-N-acetyl-D-glucosamine:N-acetyl-alpha-D-muramyl(oyl-L-Ala-gamma-D-Glu-L-Lys-D-Ala-D-Ala)-diphosphoundecaprenol 4-beta-N-acetylglucosaminlytransferase (EC 2.4.1.227), encoded by L2BAMS5_00810 or MetaCyc_GJU4_810_MONOMER. KEGG R05662, R06173.
- undecaprenyldiphosphonato-N-acetylmuramoyl-L-alanyl-D-gamma-glutamyl-L-lysyl-D-alanyl-D-alanine + UMP(2-) <=> UDP-N-acetyl-alpha-D-muramoyl-L-alanyl-gamma-D-glutamyl-L-lysyl-D-alanyl-D-alanine + ditrans,octacis-undecaprenyl phosphate in the intracellular. UDPMurAc(oyl-L-Ala-D-gamma-Glu-L-Lys-D-Ala-D-Ala):undecaprenyl-phosphate phospho-N-acetylmuramoyl-pentapeptide-transferase (EC 2.7.8.13), encoded by L2BAMS5_00806. KEGG R05629.
- UDP-N-acetylmuramoyl-L-alanyl-D-glutamyl-6-carboxy-L-lysyl-D-alanyl-D-alanine + ditrans,octacis-undecaprenyl phosphate <=> N-acetylmuramoyl-L-alanyl-D-glutamyl-meso-2,6-diaminopimelyl-D-alanyl-D-alanine-diphosphoundecaprenol + UMP(2-) in the intracellular. UDP-N-acetylmuramoyl-L-alanyl-gamma-D-glutamyl-meso-2,6-diaminopimeloyl-D-alanyl-D-alanine:undecaprenyl-phosphate phospho-N-acetylmuramoyl-pentapeptide-transferase (EC 2.7.8.13), encoded by L2BAMS5_00806 or MetaCyc_GJU4_806_MONOMER. KEGG R05630.
- H(+) + N-acetylmuramoyl-L-alanyl-D-glutamyl-meso-2,6-diaminopimelyl-D-alanyl-D-alanine-diphosphoundecaprenyl-N-acetylglucosamine + UDP <=> N-acetylmuramoyl-L-alanyl-D-glutamyl-meso-2,6-diaminopimelyl-D-alanyl-D-alanine-diphosphoundecaprenol + UDP-N-acetyl-alpha-D-glucosamine(2-) in the intracellular. UDP-N-acetyl-D-glucosamine:undecaprenyl-diphospho-N-acetylmuramoyl-L-alanyl-gamma-D-glutamyl-meso-2,6-diaminopimeloyl-D-alanyl-D-alanine 4-beta-N-acetylglucosaminlytransferase (EC 2.4.1.227), encoded by L2BAMS5_00810 or MetaCyc_GJU4_810_MONOMER. KEGG R05032, R06174.
- UDP-N-acetyl-alpha-D-glucosamine(2-) + phosphoenolpyruvate <=> UDP-N-acetyl-3-O-(1-carboxylatovinyl)-alpha-D-glucosamine + phosphate in the intracellular. Phosphoenolpyruvate:UDP-N-acetyl-D-glucosamine 1-carboxyvinyl-transferase (EC 2.5.1.7), encoded by L2BAMS5_00475 or MetaCyc_GJU4_482_MONOMER. KEGG R00660.